blankName (saracardoso/Metabolic_Models): Bile acid recycling
Organism: Homo sapiens
33 reactions and 16 genes.

- H2O + sulfoglycolithocholate -> glycolithocholate + H+ + sulfate in the cytosol. MAR01847 (EC 3.1.6.2), encoded by STS. PMID 1606923, 10049998. Closed in the default model.
- AMP + choloyl-CoA + PPi <-> ATP + cholate + CoA in the endoplasmic reticulum. MAR01848 (EC 6.2.1.7), encoded by SLC27A5 or SLC27A2. PMID 10749848, 10884298, 438652.
- cholate [extracellular] + GSH [cytosol] + HCO3- [cytosol] <-> cholate [cytosol] + GSH [extracellular] + HCO3- [extracellular]. MAR01875, encoded by SLC7A9 or SLCO1A2 or SLCO1B3. PMID 11076394, 11076396, 14579113.
- GSH [cytosol] + HCO3- [cytosol] + taurocholate [extracellular] <-> GSH [extracellular] + HCO3- [extracellular] + taurocholate [cytosol]. MAR01877, encoded by SLC7A9 or SLCO1A2 or SLCO1B3. PMID 11076394, 11076396, 14579113.
- glutathionyl-leukotriene C4 [cytosol] + glycocholate [extracellular] + HCO3- [cytosol] <-> glutathionyl-leukotriene C4 [extracellular] + glycocholate [cytosol] + HCO3- [extracellular]. MAR01883, encoded by SLC7A9 or SLCO1A2 or SLCO1B3. PMID 11076394, 11076396, 14579113.
- chenodiol [extracellular] + glutathionyl-leukotriene C4 [cytosol] + HCO3- [cytosol] <-> chenodiol [cytosol] + glutathionyl-leukotriene C4 [extracellular] + HCO3- [extracellular]. MAR01886, encoded by SLC7A9 or SLCO1A2 or SLCO1B3. PMID 11076394, 11076396, 14579113.
- ATP [cytosol] + chenodiol [cytosol] + H2O [cytosol] -> ADP [cytosol] + chenodiol [extracellular] + H+ [cytosol] + Pi [cytosol]. MAR01853, encoded by ABCC2 or ABCC1. PMID 14716480, 15209530, 15297262. Closed in the default model.
- chenodiol [extracellular] + 2 Na+ [extracellular] -> chenodiol [cytosol] + 2 Na+ [cytosol]. MAR01864, encoded by SLC10A1 or SLC10A2. PMID 11076396, 11819755, 17404808, 6384004. Closed in the default model.
- chenodiol [extracellular] + HCO3- [cytosol] + S-glutathionyl-2-4-dinitrobenzene [cytosol] <-> chenodiol [cytosol] + HCO3- [extracellular] + S-glutathionyl-2-4-dinitrobenzene [extracellular]. MAR01887, encoded by SLC7A9 or SLCO1A2 or SLCO1B3. PMID 11076394, 11076396, 14579113.
- chenodiol [extracellular] + HCO3- [cytosol] + S-glutathionyl-ethacrynic acid [cytosol] -> chenodiol [cytosol] + HCO3- [extracellular] + S-glutathionyl-ethacrynic acid [extracellular]. MAR01888, encoded by SLC7A9 or SLCO1A2 or SLCO1B3. PMID 11076394, 11076396, 14579113. Closed in the default model.
- ATP [cytosol] + glycocholate [cytosol] + H2O [cytosol] -> ADP [cytosol] + glycocholate [extracellular] + H+ [cytosol] + Pi [cytosol]. MAR01868, encoded by ABCB11 or ABCC3 or ABCC4 or SLC51A or SLC51B or ABCC11. PMID 12663868, 17404808, 11076396. Closed in the default model.
- glycocholate [extracellular] + Na+ [extracellular] -> glycocholate [cytosol] + Na+ [cytosol]. MAR01862, encoded by SLC10A1 or SLC10A2. PMID 15297262. Closed in the default model.
- glycocholate [extracellular] + 2 Na+ [extracellular] -> glycocholate [cytosol] + 2 Na+ [cytosol]. MAR01863, encoded by SLC10A1 or SLC10A2. PMID 11076396, 11819755, 17404808, 6384004. Closed in the default model.
- glycocholate [extracellular] + GSH [cytosol] + HCO3- [cytosol] -> glycocholate [cytosol] + GSH [extracellular] + HCO3- [extracellular]. MAR01876, encoded by SLC7A9 or SLCO1A2 or SLCO1B3. PMID 11076394, 11076396, 14579113. Closed in the default model.
- glycocholate [extracellular] + HCO3- [cytosol] + S-glutathionyl-2-4-dinitrobenzene [cytosol] -> glycocholate [cytosol] + HCO3- [extracellular] + S-glutathionyl-2-4-dinitrobenzene [extracellular]. MAR01884, encoded by SLC7A9 or SLCO1A2 or SLCO1B3. PMID 11076394, 11076396, 14579113. Closed in the default model.
- glycocholate [extracellular] + HCO3- [cytosol] + S-glutathionyl-ethacrynic acid [cytosol] -> glycocholate [cytosol] + HCO3- [extracellular] + S-glutathionyl-ethacrynic acid [extracellular]. MAR01885, encoded by SLC7A9 or SLCO1A2 or SLCO1B3. PMID 11076394, 11076396, 14579113. Closed in the default model.
- ATP [cytosol] + H2O [cytosol] + taurocholate [cytosol] -> ADP [cytosol] + H+ [cytosol] + Pi [cytosol] + taurocholate [extracellular]. MAR01870, encoded by ABCB11 or ABCC3 or ABCC4 or SLC51A or SLC51B or ABCC11. PMID 12663868, 17404808, 11076396. Closed in the default model.
- 2 Na+ [extracellular] + taurocholate [extracellular] -> 2 Na+ [cytosol] + taurocholate [cytosol]. MAR01865, encoded by SLC10A1 or SLC10A2. PMID 11076396, 11819755, 17404808, 6384004. Closed in the default model.
- glutathionyl-leukotriene C4 [cytosol] + HCO3- [cytosol] + taurocholate [extracellular] -> glutathionyl-leukotriene C4 [extracellular] + HCO3- [extracellular] + taurocholate [cytosol]. MAR01889, encoded by SLC7A9 or SLCO1A2 or SLCO1B3. PMID 11076394, 11076396, 14579113. Closed in the default model.
- HCO3- [cytosol] + S-glutathionyl-2-4-dinitrobenzene [cytosol] + taurocholate [extracellular] -> HCO3- [extracellular] + S-glutathionyl-2-4-dinitrobenzene [extracellular] + taurocholate [cytosol]. MAR01890, encoded by SLC7A9 or SLCO1A2 or SLCO1B3. PMID 11076394, 11076396, 14579113. Closed in the default model.
- HCO3- [cytosol] + S-glutathionyl-ethacrynic acid [cytosol] + taurocholate [extracellular] -> HCO3- [extracellular] + S-glutathionyl-ethacrynic acid [extracellular] + taurocholate [cytosol]. MAR01891, encoded by SLC7A9 or SLCO1A2 or SLCO1B3. PMID 11076394, 11076396, 14579113. Closed in the default model.
- cholate [extracellular] + glutathionyl-leukotriene C4 [cytosol] + HCO3- [cytosol] -> cholate [cytosol] + glutathionyl-leukotriene C4 [extracellular] + HCO3- [extracellular]. MAR01880, encoded by SLC7A9 or SLCO1A2 or SLCO1B3. PMID 11076394, 11076396, 14579113. Closed in the default model.
- cholate [extracellular] + HCO3- [cytosol] + S-glutathionyl-2-4-dinitrobenzene [cytosol] -> cholate [cytosol] + HCO3- [extracellular] + S-glutathionyl-2-4-dinitrobenzene [extracellular]. MAR01881, encoded by SLC7A9 or SLCO1A2 or SLCO1B3. PMID 11076394, 11076396, 14579113. Closed in the default model.
- cholate [extracellular] + HCO3- [cytosol] + S-glutathionyl-ethacrynic acid [cytosol] -> cholate [cytosol] + HCO3- [extracellular] + S-glutathionyl-ethacrynic acid [extracellular]. MAR01882, encoded by SLC7A9 or SLCO1A2 or SLCO1B3. PMID 11076394, 11076396, 14579113. Closed in the default model.
- ATP [cytosol] + bilirubin-bisglucuronoside [cytosol] + H2O [cytosol] -> ADP [cytosol] + bilirubin-bisglucuronoside [extracellular] + H+ [cytosol] + Pi [cytosol]. MAR01896, encoded by ABCC2 or ABCC1 or ABCC3. PMID 16983557, 16847695. Closed in the default model.
- 2 Na+ [extracellular] + taurochenodeoxycholate [extracellular] -> 2 Na+ [cytosol] + taurochenodeoxycholate [cytosol]. MAR01866, encoded by SLC10A1 or SLC10A2. PMID 11076396, 11819755, 17404808, 6384004. Closed in the default model.
- ATP [cytosol] + H2O [cytosol] + taurochenodeoxycholate [cytosol] -> ADP [cytosol] + H+ [cytosol] + Pi [cytosol] + taurochenodeoxycholate [extracellular]. MAR01872, encoded by ABCB11 or ABCC1 or ABCC3 or ABCC4 or SLC51A or SLC51B. PMID 12663868, 17404808, 11076396. Closed in the default model.
- GSH [cytosol] + HCO3- [cytosol] + taurochenodeoxycholate [extracellular] -> GSH [extracellular] + HCO3- [extracellular] + taurochenodeoxycholate [cytosol]. MAR01879, encoded by SLC7A9 or SLCO1A2 or SLCO1B3. PMID 11076394, 11076396, 14579113. Closed in the default model.
- glutathionyl-leukotriene C4 [cytosol] + HCO3- [cytosol] + taurochenodeoxycholate [extracellular] -> glutathionyl-leukotriene C4 [extracellular] + HCO3- [extracellular] + taurochenodeoxycholate [cytosol]. MAR01892, encoded by SLC7A9 or SLCO1A2 or SLCO1B3. PMID 11076394, 11076396, 14579113. Closed in the default model.
- HCO3- [cytosol] + S-glutathionyl-2-4-dinitrobenzene [cytosol] + taurochenodeoxycholate [extracellular] -> HCO3- [extracellular] + S-glutathionyl-2-4-dinitrobenzene [extracellular] + taurochenodeoxycholate [cytosol]. MAR01893, encoded by SLC7A9 or SLCO1A2 or SLCO1B3. PMID 11076394, 11076396, 14579113. Closed in the default model.
- HCO3- [cytosol] + S-glutathionyl-ethacrynic acid [cytosol] + taurochenodeoxycholate [extracellular] -> HCO3- [extracellular] + S-glutathionyl-ethacrynic acid [extracellular] + taurochenodeoxycholate [cytosol]. MAR01894, encoded by SLC7A9 or SLCO1A2 or SLCO1B3. PMID 11076394, 11076396, 14579113. Closed in the default model.
- glycochenodeoxycholate [extracellular] + 2 Na+ [extracellular] -> glycochenodeoxycholate [cytosol] + 2 Na+ [cytosol]. MAR01867, encoded by SLC10A1 or SLC10A2. PMID 11076396, 11819755, 17404808, 6384004. Closed in the default model.
- ATP [cytosol] + glycochenodeoxycholate [cytosol] + H2O [cytosol] -> ADP [cytosol] + glycochenodeoxycholate [extracellular] + H+ [cytosol] + Pi [cytosol]. MAR01874, encoded by ABCB11 or ABCC3 or ABCC4 or SLC51A or SLC51B. PMID 12663868, 17404808, 11076396. Closed in the default model.

Genes: STS, SLC27A5, SLC27A2, ABCC2, ABCC1, SLC10A1, SLC10A2, ABCB11, ABCC3, ABCC4, SLC51A, SLC51B, ABCC11, SLC7A9, SLCO1A2, SLCO1B3